A KEGG organism pathway
Organism: Escherichia coli O7:K1 IAI39 (ExPEC) (Prokaryotes > Bacteria > Enterobacteria > Escherichia)
Derived from the reference map by orthology, which does not show that the pathway is active here.

[Reaction sequence 1]
Step 1: Pyruvate => (S)-2-Acetolactate. (S)-2-Acetolactate + CO2 <=> 2 Pyruvate (R00226, EC 2.2.1.6). Catalysed by acetolactate synthase I/II/III large subunit: ilvI (ECIAI39_0081), ilvG (ECIAI39_3018), ilvB (ECIAI39_4273); acetolactate synthase I/III small subunit: ilvH (ECIAI39_0082), ilvN (ECIAI39_4272); acetolactate synthase II small subunit: ilvM (ECIAI39_3017).
Step 2: (S)-2-Acetolactate <=> 3-Hydroxy-3-methyl-2-oxobutanoic acid (R05071, EC 1.1.1.86). Catalysed by ketol-acid reductoisomerase: ilvC (ECIAI39_3012).
Step 3: 3-Hydroxy-3-methyl-2-oxobutanoic acid => (R)-2,3-Dihydroxy-3-methylbutanoate. (R)-2,3-Dihydroxy-3-methylbutanoate + NADP+ <=> 3-Hydroxy-3-methyl-2-oxobutanoic acid + NADPH + H+ (R04440, EC 1.1.1.86). Catalysed by ketol-acid reductoisomerase: ilvC.
* Alternative to steps 2-3: (S)-2-Acetolactate => (R)-2,3-Dihydroxy-3-methylbutanoate. (R)-2,3-Dihydroxy-3-methylbutanoate + NADP+ <=> (S)-2-Acetolactate + NADPH + H+ (R04439, EC 1.1.1.86). Catalysed by ketol-acid reductoisomerase: ilvC.
Step 4: (R)-2,3-Dihydroxy-3-methylbutanoate => 3-Methyl-2-oxobutanoic acid. (R)-2,3-Dihydroxy-3-methylbutanoate <=> 3-Methyl-2-oxobutanoic acid + H2O (R04441, EC 4.2.1.9). Catalysed by dihydroxy-acid dehydratase: ilvD (ECIAI39_3015).
Step 5: 3-Methyl-2-oxobutanoic acid <=> L-Valine. L-Valine + 2-Oxoglutarate <=> 3-Methyl-2-oxobutanoic acid + L-Glutamate (R01214, EC 2.6.1.42). Catalysed by branched-chain amino acid aminotransferase: ilvE (ECIAI39_3016).
Step 6: New starting compound: 2-Oxobutanoate => (S)-2-Aceto-2-hydroxybutanoate. Pyruvate + 2-Oxobutanoate <=> (S)-2-Aceto-2-hydroxybutanoate + CO2 (R08648, EC 2.2.1.6). Catalysed by acetolactate synthase I/II/III large subunit: ilvI, ilvG, ilvB; acetolactate synthase I/III small subunit: ilvH, ilvN; acetolactate synthase II small subunit: ilvM.
Step 7: (S)-2-Aceto-2-hydroxybutanoate <=> (R)-3-Hydroxy-3-methyl-2-oxopentanoate (R05069, EC 1.1.1.86). Catalysed by ketol-acid reductoisomerase: ilvC.
Step 8: (R)-3-Hydroxy-3-methyl-2-oxopentanoate => (R)-2,3-Dihydroxy-3-methylpentanoate. (R)-2,3-Dihydroxy-3-methylpentanoate + NADP+ <=> (R)-3-Hydroxy-3-methyl-2-oxopentanoate + NADPH + H+ (R05068, EC 1.1.1.86). Catalysed by ketol-acid reductoisomerase: ilvC.
Step 9: (R)-2,3-Dihydroxy-3-methylpentanoate => (S)-3-Methyl-2-oxopentanoic acid. (R)-2,3-Dihydroxy-3-methylpentanoate <=> (S)-3-Methyl-2-oxopentanoic acid + H2O (R05070, EC 4.2.1.9). Catalysed by dihydroxy-acid dehydratase: ilvD.
Step 10: (S)-3-Methyl-2-oxopentanoic acid <=> L-Isoleucine. L-Isoleucine + 2-Oxoglutarate <=> (S)-3-Methyl-2-oxopentanoic acid + L-Glutamate (R02199, EC 2.6.1.42). Catalysed by branched-chain amino acid aminotransferase: ilvE.

[Reaction sequence 2]
Step 1: L-Aspartate => 4-Phospho-L-aspartate. ATP + L-Aspartate <=> ADP + 4-Phospho-L-aspartate (R00480, EC 2.7.2.4). Catalysed by aspartate kinase: lysC (ECIAI39_4446); bifunctional aspartokinase / homoserine dehydrogenase 1: thrA (ECIAI39_0001); bifunctional aspartokinase / homoserine dehydrogenase 2: metL (ECIAI39_3054).
Step 2: 4-Phospho-L-aspartate => L-Aspartate 4-semialdehyde. L-Aspartate 4-semialdehyde + Orthophosphate + NADP+ <=> 4-Phospho-L-aspartate + NADPH + H+ (R02291, EC 1.2.1.11). Catalysed by aspartate-semialdehyde dehydrogenase: asd (ECIAI39_3914).
Step 3: L-Aspartate 4-semialdehyde => (2S,4S)-4-Hydroxy-2,3,4,5-tetrahydrodipicolinate. L-Aspartate 4-semialdehyde + Pyruvate <=> (2S,4S)-4-Hydroxy-2,3,4,5-tetrahydrodipicolinate + H2O (R10147, EC 4.3.3.7). Catalysed by 4-hydroxy-tetrahydrodipicolinate synthase: dapA (ECIAI39_2617).
Step 4: (2S,4S)-4-Hydroxy-2,3,4,5-tetrahydrodipicolinate => 2,3,4,5-Tetrahydrodipicolinate. 2,3,4,5-Tetrahydrodipicolinate + NAD+ + H2O <=> (2S,4S)-4-Hydroxy-2,3,4,5-tetrahydrodipicolinate + NADH + H+ (R04198, EC 1.17.1.8). Catalysed by 4-hydroxy-tetrahydrodipicolinate reductase: dapB (ECIAI39_0032). Alternatively: 2,3,4,5-Tetrahydrodipicolinate + NADP+ + H2O <=> (2S,4S)-4-Hydroxy-2,3,4,5-tetrahydrodipicolinate + NADPH + H+ (R04199, EC 1.17.1.8). Catalysed by 4-hydroxy-tetrahydrodipicolinate reductase: dapB.
Step 5: 2,3,4,5-Tetrahydrodipicolinate => N-Succinyl-2-L-amino-6-oxoheptanedioate. Succinyl-CoA + 2,3,4,5-Tetrahydrodipicolinate + H2O <=> CoA + N-Succinyl-2-L-amino-6-oxoheptanedioate (R04365, EC 2.3.1.117). Catalysed by 2,3,4,5-tetrahydropyridine-2,6-dicarboxylate N-succinyltransferase: dapD (ECIAI39_0168).
Step 6: N-Succinyl-2-L-amino-6-oxoheptanedioate => N-Succinyl-LL-2,6-diaminoheptanedioate. N-Succinyl-LL-2,6-diaminoheptanedioate + 2-Oxoglutarate <=> N-Succinyl-2-L-amino-6-oxoheptanedioate + L-Glutamate (R04475, EC 2.6.1.17). Catalysed by acetylornithine/N-succinyldiaminopimelate aminotransferase: argD (ECIAI39_3843).
Step 7: N-Succinyl-LL-2,6-diaminoheptanedioate => LL-2,6-Diaminoheptanedioate. N-Succinyl-LL-2,6-diaminoheptanedioate + H2O <=> Succinate + LL-2,6-Diaminoheptanedioate (R02734, EC 3.5.1.18). Catalysed by succinyl-diaminopimelate desuccinylase: dapE (ECIAI39_2610).
Step 8: LL-2,6-Diaminoheptanedioate <=> meso-2,6-Diaminoheptanedioate (R02735, EC 5.1.1.7). Catalysed by diaminopimelate epimerase: dapF (ECIAI39_2978).
Step 9: meso-2,6-Diaminoheptanedioate => L-Lysine. meso-2,6-Diaminoheptanedioate <=> L-Lysine + CO2 (R00451, EC 4.1.1.20). Catalysed by diaminopimelate decarboxylase: lysA (ECIAI39_3258).

[Reaction sequence 3 (genes listed for only part of it)]
Step 1: L-Aspartate => 4-Phospho-L-aspartate. Reaction R00480 (lysC, thrA, metL), as in step 1 of reaction sequence 2.
Step 2: 4-Phospho-L-aspartate => L-Aspartate 4-semialdehyde. Reaction R02291 (asd), as in step 2 of reaction sequence 2.
Step 3: L-Aspartate 4-semialdehyde => L-Homoserine. L-Homoserine + NAD+ <=> L-Aspartate 4-semialdehyde + NADH + H+ (R01773, EC 1.1.1.3). Catalysed by bifunctional aspartokinase / homoserine dehydrogenase 1: thrA; bifunctional aspartokinase / homoserine dehydrogenase 2: metL. Alternatively: L-Homoserine + NADP+ <=> L-Aspartate 4-semialdehyde + NADPH + H+ (R01775, EC 1.1.1.3). Catalysed by bifunctional aspartokinase / homoserine dehydrogenase 1: thrA; bifunctional aspartokinase / homoserine dehydrogenase 2: metL.
Step 4: L-Homoserine => O-Succinyl-L-homoserine. Succinyl-CoA + L-Homoserine <=> CoA + O-Succinyl-L-homoserine (R01777, EC 2.3.1.46). Catalysed by homoserine O-succinyltransferase/O-acetyltransferase: metA (ECIAI39_4399).
Step 5: O-Succinyl-L-homoserine => L-Cystathionine. O-Succinyl-L-homoserine + L-Cysteine <=> L-Cystathionine + Succinate (R03260, EC 2.5.1.48). Catalysed by cystathionine gamma-synthase: metB (ECIAI39_3055).
Step 6: From the product of step 3: L-Homoserine => O-Phospho-L-homoserine. ATP + L-Homoserine <=> ADP + O-Phospho-L-homoserine (R01771, EC 2.7.1.39). Catalysed by homoserine kinase: thrB (ECIAI39_0002).
Step 7: O-Phospho-L-homoserine => L-Cystathionine. Reaction R13363. No gene is listed for this step.
Step 8: L-Cystathionine => L-Homocysteine. L-Cystathionine + H2O <=> L-Homocysteine + Ammonia + Pyruvate (R01286, EC 4.4.1.13). Catalysed by cysteine-S-conjugate beta-lyase: metC (ECIAI39_3502); cysteine-S-conjugate beta-lyase: malY (ECIAI39_1435), ECIAI39_4196.
Step 9: L-Homocysteine => L-Methionine. 5-Methyltetrahydrofolate + L-Homocysteine <=> Tetrahydrofolate + L-Methionine (R00946, EC 2.1.1.13). Catalysed by 5-methyltetrahydrofolate--homocysteine methyltransferase: metH (ECIAI39_4406). Alternatively: 5-Methyltetrahydropteroyltri-L-glutamate + L-Homocysteine <=> Tetrahydropteroyltri-L-glutamate + L-Methionine (R04405, EC 2.1.1.14). Catalysed by 5-methyltetrahydropteroyltriglutamate--homocysteine methyltransferase: metE (ECIAI39_3180).

[Reaction sequence 4]
Step 1: 5-Phospho-alpha-D-ribose 1-diphosphate => 1-(5-Phospho-D-ribosyl)-ATP. 1-(5-Phospho-D-ribosyl)-ATP + Diphosphate <=> ATP + 5-Phospho-alpha-D-ribose 1-diphosphate (R01071, EC 2.4.2.17). Catalysed by ATP phosphoribosyltransferase: hisG (ECIAI39_0999).
Step 2: 1-(5-Phospho-D-ribosyl)-ATP => Phosphoribosyl-AMP. 1-(5-Phospho-D-ribosyl)-ATP + H2O <=> Phosphoribosyl-AMP + Diphosphate (R04035, EC 3.6.1.31). Catalysed by phosphoribosyl-AMP cyclohydrolase / phosphoribosyl-ATP pyrophosphohydrolase: hisI (ECIAI39_0992).
Step 3: Phosphoribosyl-AMP => 5-(5-Phospho-D-ribosylaminoformimino)-1-(5-phosphoribosyl)-imidazole-4-carboxamide. Phosphoribosyl-AMP + H2O <=> 5-(5-Phospho-D-ribosylaminoformimino)-1-(5-phosphoribosyl)-imidazole-4-carboxamide (R04037, EC 3.5.4.19). Catalysed by phosphoribosyl-AMP cyclohydrolase / phosphoribosyl-ATP pyrophosphohydrolase: hisI.
Step 4: 5-(5-Phospho-D-ribosylaminoformimino)-1-(5-phosphoribosyl)-imidazole-4-carboxamide <=> N-(5'-Phospho-D-1'-ribulosylformimino)-5-amino-1-(5''-phospho-D-ribosyl)-4-imidazolecarboxamide (R04640, EC 5.3.1.16). Catalysed by phosphoribosylformimino-5-aminoimidazole carboxamide ribotide isomerase: hisA (ECIAI39_0994).
Step 5: N-(5'-Phospho-D-1'-ribulosylformimino)-5-amino-1-(5''-phospho-D-ribosyl)-4-imidazolecarboxamide => D-erythro-1-(Imidazol-4-yl)glycerol 3-phosphate. N-(5'-Phospho-D-1'-ribulosylformimino)-5-amino-1-(5''-phospho-D-ribosyl)-4-imidazolecarboxamide + L-Glutamine <=> D-erythro-1-(Imidazol-4-yl)glycerol 3-phosphate + 1-(5'-Phosphoribosyl)-5-amino-4-imidazolecarboxamide + L-Glutamate (R04558, EC 4.3.2.10). Catalysed by imidazole glycerol-phosphate synthase subunit HisF: hisF (ECIAI39_0993); imidazole glycerol-phosphate synthase subunit HisH: hisH (ECIAI39_0995).
Step 6: D-erythro-1-(Imidazol-4-yl)glycerol 3-phosphate => 3-(Imidazol-4-yl)-2-oxopropyl phosphate. D-erythro-1-(Imidazol-4-yl)glycerol 3-phosphate <=> 3-(Imidazol-4-yl)-2-oxopropyl phosphate + H2O (R03457, EC 4.2.1.19). Catalysed by imidazoleglycerol-phosphate dehydratase / histidinol-phosphatase: hisB (ECIAI39_0996).
Step 7: 3-(Imidazol-4-yl)-2-oxopropyl phosphate => L-Histidinol phosphate. L-Histidinol phosphate + 2-Oxoglutarate <=> 3-(Imidazol-4-yl)-2-oxopropyl phosphate + L-Glutamate (R03243, EC 2.6.1.9). Catalysed by histidinol-phosphate aminotransferase: hisC (ECIAI39_0997).
Step 8: L-Histidinol phosphate => L-Histidinol. L-Histidinol phosphate + H2O <=> L-Histidinol + Orthophosphate (R03013, EC 3.1.3.15). Catalysed by imidazoleglycerol-phosphate dehydratase / histidinol-phosphatase: hisB.
Step 9: L-Histidinol => L-Histidinal. L-Histidinol + NAD+ <=> L-Histidinal + NADH + H+ (R03012, EC 1.1.1.23). Catalysed by histidinol dehydrogenase: hisD (ECIAI39_0998).
Step 10: L-Histidinal => L-Histidine. L-Histidinal + H2O + NAD+ <=> L-Histidine + NADH + H+ (R01163, EC 1.1.1.23). Catalysed by histidinol dehydrogenase: hisD.

[Reaction sequence 5]
Step 1: Phosphoenolpyruvate + D-Erythrose 4-phosphate => 2-Dehydro-3-deoxy-D-arabino-heptonate 7-phosphate. Phosphoenolpyruvate + D-Erythrose 4-phosphate + H2O <=> 2-Dehydro-3-deoxy-D-arabino-heptonate 7-phosphate + Orthophosphate (R01826, EC 2.5.1.54). Catalysed by 3-deoxy-7-phosphoheptulonate synthase: aroG (ECIAI39_0722), aroH (ECIAI39_1349), aroF (ECIAI39_2805).
Step 2: 2-Dehydro-3-deoxy-D-arabino-heptonate 7-phosphate => 3-Dehydroquinate. 2-Dehydro-3-deoxy-D-arabino-heptonate 7-phosphate <=> 3-Dehydroquinate + Orthophosphate (R03083, EC 4.2.3.4). Catalysed by 3-dehydroquinate synthase: aroB (ECIAI39_3867).
Step 3: 3-Dehydroquinate => 3-Dehydroshikimate. 3-Dehydroquinate <=> 3-Dehydroshikimate + H2O (R03084, EC 4.2.1.10). Catalysed by 3-dehydroquinate dehydratase I: aroD (ECIAI39_1365).
Step 4: 3-Dehydroshikimate => Shikimate. Shikimate + NADP+ <=> 3-Dehydroshikimate + NADPH + H+ (R02413, EC 1.1.1.25). Catalysed by shikimate dehydrogenase: aroE (ECIAI39_3775), ECIAI39_4411.
Step 5: Shikimate => Shikimate 3-phosphate. ATP + Shikimate <=> ADP + Shikimate 3-phosphate (R02412, EC 2.7.1.71). Catalysed by shikimate kinase: aroL (ECIAI39_0293), aroK (ECIAI39_3868).
Step 6: Shikimate 3-phosphate => 5-O-(1-Carboxyvinyl)-3-phosphoshikimate. Phosphoenolpyruvate + Shikimate 3-phosphate <=> Orthophosphate + 5-O-(1-Carboxyvinyl)-3-phosphoshikimate (R03460, EC 2.5.1.19). Catalysed by 3-phosphoshikimate 1-carboxyvinyltransferase: aroA (ECIAI39_2240).
Step 7: 5-O-(1-Carboxyvinyl)-3-phosphoshikimate => Chorismate. 5-O-(1-Carboxyvinyl)-3-phosphoshikimate <=> Chorismate + Orthophosphate (R01714, EC 4.2.3.5). Catalysed by chorismate synthase: aroC (ECIAI39_2478).

[Reaction sequence 6]
Step 1: Chorismate => Anthranilate. Chorismate + Ammonia <=> Anthranilate + Pyruvate + H2O (R00985, EC 4.1.3.27). Catalysed by anthranilate synthase component I: trpE (ECIAI39_1601); anthranilate synthase/phosphoribosyltransferase: trpD (ECIAI39_1600). Alternatively: Chorismate + L-Glutamine <=> Anthranilate + Pyruvate + L-Glutamate (R00986, EC 4.1.3.27). Catalysed by anthranilate synthase component I: trpE; anthranilate synthase/phosphoribosyltransferase: trpD.
Step 2: Anthranilate => N-(5-Phospho-D-ribosyl)anthranilate. N-(5-Phospho-D-ribosyl)anthranilate + Diphosphate <=> Anthranilate + 5-Phospho-alpha-D-ribose 1-diphosphate (R01073, EC 2.4.2.18). Catalysed by anthranilate synthase/phosphoribosyltransferase: trpD.
Step 3: N-(5-Phospho-D-ribosyl)anthranilate <=> 1-(2-Carboxyphenylamino)-1-deoxy-D-ribulose 5-phosphate (R03509, EC 5.3.1.24). Catalysed by indole-3-glycerol phosphate synthase / phosphoribosylanthranilate isomerase: trpC (ECIAI39_1599).
Step 4: 1-(2-Carboxyphenylamino)-1-deoxy-D-ribulose 5-phosphate => Indoleglycerol phosphate. 1-(2-Carboxyphenylamino)-1-deoxy-D-ribulose 5-phosphate <=> Indoleglycerol phosphate + CO2 + H2O (R03508, EC 4.1.1.48). Catalysed by indole-3-glycerol phosphate synthase / phosphoribosylanthranilate isomerase: trpC.
Step 5: Indoleglycerol phosphate => L-Tryptophan. L-Serine + Indoleglycerol phosphate <=> L-Tryptophan + D-Glyceraldehyde 3-phosphate + H2O (R02722, EC 4.2.1.20). Catalysed by tryptophan synthase alpha chain: trpA (ECIAI39_1597); tryptophan synthase beta chain: trpB (ECIAI39_1598).

[Reaction sequence 7]
Step 1: Glycerone phosphate <=> D-Glyceraldehyde 3-phosphate. D-Glyceraldehyde 3-phosphate <=> Glycerone phosphate (R01015, EC 5.3.1.1). Catalysed by triosephosphate isomerase (TIM): tpiA (ECIAI39_3077).
Step 2: D-Glyceraldehyde 3-phosphate <=> 3-Phospho-D-glyceroyl phosphate. D-Glyceraldehyde 3-phosphate + Orthophosphate + NAD+ <=> 3-Phospho-D-glyceroyl phosphate + NADH + H+ (R01061, EC 1.2.1.12). Catalysed by glyceraldehyde 3-phosphate dehydrogenase (phosphorylating): gapA (ECIAI39_1274).
Step 3: 3-Phospho-D-glyceroyl phosphate <=> 3-Phospho-D-glycerate. ATP + 3-Phospho-D-glycerate <=> ADP + 3-Phospho-D-glyceroyl phosphate (R01512, EC 2.7.2.3). Catalysed by phosphoglycerate kinase: pgk (ECIAI39_3340).
Step 4: 3-Phospho-D-glycerate <=> 2-Phospho-D-glycerate. 2-Phospho-D-glycerate <=> 3-Phospho-D-glycerate (R01518, EC 5.4.2.11, 5.4.2.12). Catalysed by 2,3-bisphosphoglycerate-dependent phosphoglycerate mutase: gpmA (ECIAI39_0723); 2,3-bisphosphoglycerate-independent phosphoglycerate mutase: gpmI (ECIAI39_4133); 2,3-bisphosphoglycerate-dependent phosphoglycerate mutase: ytjC (ECIAI39_4928).
Step 5: 2-Phospho-D-glycerate <=> Phosphoenolpyruvate. 2-Phospho-D-glycerate <=> Phosphoenolpyruvate + H2O (R00658, EC 4.2.1.11). Catalysed by enolase 1/2/3: eno (ECIAI39_3198).
Step 6: Phosphoenolpyruvate => Pyruvate. ATP + Pyruvate <=> ADP + Phosphoenolpyruvate (R00200, EC 2.7.1.40). Catalysed by pyruvate kinase: pykA (ECIAI39_1195), pykF (ECIAI39_1382).

[Reaction sequence 8]
Step 1: L-Glutamate => N-Acetyl-L-glutamate. Acetyl-CoA + L-Glutamate <=> CoA + N-Acetyl-L-glutamate (R00259, EC 2.3.1.1). Catalysed by amino-acid N-acetyltransferase: argA (ECIAI39_3237).
Step 2: N-Acetyl-L-glutamate => N-Acetyl-L-glutamate 5-phosphate. ATP + N-Acetyl-L-glutamate <=> ADP + N-Acetyl-L-glutamate 5-phosphate (R02649, EC 2.7.2.8). Catalysed by acetylglutamate kinase: argB (ECIAI39_3030).
Step 3: N-Acetyl-L-glutamate 5-phosphate => N-Acetyl-L-glutamate 5-semialdehyde. N-Acetyl-L-glutamate 5-semialdehyde + Orthophosphate + NADP+ <=> N-Acetyl-L-glutamate 5-phosphate + NADPH + H+ (R03443, EC 1.2.1.38). Catalysed by N-acetyl-gamma-glutamyl-phosphate reductase: argC (ECIAI39_3031).
Step 4: N-Acetyl-L-glutamate 5-semialdehyde => N-Acetylornithine. N-Acetylornithine + 2-Oxoglutarate <=> N-Acetyl-L-glutamate 5-semialdehyde + L-Glutamate (R02283, EC 2.6.1.11). Catalysed by acetylornithine/N-succinyldiaminopimelate aminotransferase: argD.
Step 5: N-Acetylornithine => L-Ornithine. N-Acetylornithine + H2O <=> Acetate + L-Ornithine (R00669, EC 3.5.1.16). Catalysed by acetylornithine deacetylase: argE (ECIAI39_3032).

[Reaction sequence 9]
Step 1: D-Fructose 6-phosphate + D-Glyceraldehyde 3-phosphate <=> D-Erythrose 4-phosphate + D-Xylulose 5-phosphate (R01067, EC 2.2.1.1). Catalysed by transketolase: tktB (ECIAI39_2602), tktA (ECIAI39_3354).
Step 2: D-Erythrose 4-phosphate + D-Fructose 6-phosphate <=> Sedoheptulose 7-phosphate + D-Glyceraldehyde 3-phosphate. Sedoheptulose 7-phosphate + D-Glyceraldehyde 3-phosphate <=> D-Erythrose 4-phosphate + D-Fructose 6-phosphate (R08575, EC 2.2.1.2). Catalysed by transaldolase: talB (ECIAI39_0008), talA (ECIAI39_2601).
Step 3: Sedoheptulose 7-phosphate + D-Glyceraldehyde 3-phosphate <=> D-Ribose 5-phosphate + D-Xylulose 5-phosphate (R01641, EC 2.2.1.1). Catalysed by transketolase: tktB, tktA.
Step 4: D-Xylulose 5-phosphate <=> D-Ribulose 5-phosphate. D-Ribulose 5-phosphate <=> D-Xylulose 5-phosphate (R01529, EC 5.1.3.1). Catalysed by ribulose-phosphate 3-epimerase: rpe (ECIAI39_3864).
Step 5: D-Ribulose 5-phosphate <=> D-Ribose 5-phosphate. D-Ribose 5-phosphate <=> D-Ribulose 5-phosphate (R01056, EC 5.3.1.6). Catalysed by ribose 5-phosphate isomerase A: rpiA (ECIAI39_3329); ribose 5-phosphate isomerase B: rpiB (ECIAI39_4514).

[Reaction sequence 10]
Step 1: 3-Phospho-D-glycerate <=> 3-Phosphonooxypyruvate. 3-Phospho-D-glycerate + NAD+ <=> 3-Phosphonooxypyruvate + NADH + H+ (R01513, EC 1.1.1.95). Catalysed by D-3-phosphoglycerate dehydrogenase / 2-oxoglutarate reductase: serA (ECIAI39_3328).
Step 2: 3-Phosphonooxypyruvate <=> O-Phospho-L-serine. O-Phospho-L-serine + 2-Oxoglutarate <=> 3-Phosphonooxypyruvate + L-Glutamate (R04173, EC 2.6.1.52). Catalysed by phosphoserine aminotransferase: serC (ECIAI39_2241).
Step 3: O-Phospho-L-serine => L-Serine. O-Phospho-L-serine + H2O <=> L-Serine + Orthophosphate (R00582, EC 3.1.3.3). Catalysed by phosphoserine phosphatase: serB (ECIAI39_4920).

[Reaction sequence 11]
Step 1: Chorismate <=> Prephenate (R01715, EC 5.4.99.5). Catalysed by chorismate mutase / prephenate dehydratase: pheA (ECIAI39_2803); chorismate mutase / prephenate dehydrogenase: tyrA (ECIAI39_2804).
Step 2: Prephenate => Phenylpyruvate. Prephenate <=> Phenylpyruvate + H2O + CO2 (R01373, EC 4.2.1.51). Catalysed by chorismate mutase / prephenate dehydratase: pheA.
Step 3: Phenylpyruvate => L-Phenylalanine. L-Phenylalanine + 2-Oxoglutarate <=> Phenylpyruvate + L-Glutamate (R00694, EC 2.6.1.1, 2.6.1.57, 2.6.1.9). Catalysed by aspartate aminotransferase: aspC (ECIAI39_2219); histidinol-phosphate aminotransferase: hisC; aromatic-amino-acid transaminase: tyrB (ECIAI39_4474).

[Reaction sequence 12]
Step 1: Chorismate => Prephenate. Reaction R01715 (pheA, tyrA), as in step 1 of reaction sequence 11.
Step 2: Prephenate => 3-(4-Hydroxyphenyl)pyruvate. Prephenate + NAD+ <=> 3-(4-Hydroxyphenyl)pyruvate + CO2 + NADH + H+ (R01728, EC 1.3.1.12). Catalysed by chorismate mutase / prephenate dehydrogenase: tyrA.
Step 3: 3-(4-Hydroxyphenyl)pyruvate => L-Tyrosine. L-Tyrosine + 2-Oxoglutarate <=> 3-(4-Hydroxyphenyl)pyruvate + L-Glutamate (R00734, EC 2.6.1.1, 2.6.1.57, 2.6.1.9). Catalysed by aspartate aminotransferase: aspC; histidinol-phosphate aminotransferase: hisC; aromatic-amino-acid transaminase: tyrB.

[Reaction sequence 13]
Step 1: Oxaloacetate + Acetyl-CoA => Citrate. Citrate + CoA <=> Acetyl-CoA + H2O + Oxaloacetate (R00351, EC 2.3.3.1, 2.3.3.5). Catalysed by citrate synthase: gltA (ECIAI39_0677); 2-methylcitrate synthase: prpC (ECIAI39_0347).
Step 2: Citrate => Isocitrate. Citrate <=> cis-Aconitate + H2O (R01325, EC 4.2.1.3). Catalysed by aconitate hydratase 2 / 2-methylisocitrate dehydratase: acnB (ECIAI39_0118); aconitate hydratase A / 2-methylisocitrate dehydratase: acnA (ECIAI39_1617). Then: Isocitrate <=> cis-Aconitate + H2O (R01900, EC 4.2.1.3). Catalysed by aconitate hydratase 2 / 2-methylisocitrate dehydratase: acnB; aconitate hydratase A / 2-methylisocitrate dehydratase: acnA. Alternatively: Citrate <=> Isocitrate (R01324, EC 4.2.1.3). Catalysed by aconitate hydratase 2 / 2-methylisocitrate dehydratase: acnB; aconitate hydratase A / 2-methylisocitrate dehydratase: acnA.
Step 3: Isocitrate => 2-Oxoglutarate. Isocitrate + NADP+ <=> Oxalosuccinate + NADPH + H+ (R01899, EC 1.1.1.42). Catalysed by isocitrate dehydrogenase: icd (ECIAI39_1995). Then: Oxalosuccinate <=> 2-Oxoglutarate + CO2 (R00268, EC 1.1.1.42). Catalysed by isocitrate dehydrogenase: icd. Alternatively: Isocitrate + NADP+ <=> 2-Oxoglutarate + CO2 + NADPH + H+ (R00267, EC 1.1.1.42). Catalysed by isocitrate dehydrogenase: icd.

[Reaction sequence 14]
Step 1: L-Glutamate => L-Glutamyl 5-phosphate. ATP + L-Glutamate <=> ADP + L-Glutamyl 5-phosphate (R00239, EC 2.7.2.11). Catalysed by glutamate 5-kinase: proB (ECIAI39_0409).
Step 2: L-Glutamyl 5-phosphate => L-Glutamate 5-semialdehyde. L-Glutamate 5-semialdehyde + Orthophosphate + NADP+ <=> L-Glutamyl 5-phosphate + NADPH + H+ (R03313, EC 1.2.1.41). Catalysed by glutamate-5-semialdehyde dehydrogenase: proA (ECIAI39_0408).
Step 3: L-Glutamate 5-semialdehyde => (S)-1-Pyrroline-5-carboxylate. L-Glutamate 5-semialdehyde <=> (S)-1-Pyrroline-5-carboxylate + H2O (R03314). Non-enzymatic.
Step 4: (S)-1-Pyrroline-5-carboxylate => L-Proline. L-Proline + NADP+ <=> (S)-1-Pyrroline-5-carboxylate + NADPH + H+ (R01251, EC 1.5.1.2). Catalysed by pyrroline-5-carboxylate reductase: proC (ECIAI39_0295).

[Reaction sequence 15]
Step 1: Carbamoyl phosphate + L-Ornithine => L-Citrulline. Carbamoyl phosphate + L-Ornithine <=> Orthophosphate + L-Citrulline (R01398, EC 2.1.3.3). Catalysed by ornithine carbamoyltransferase: arcB (ECIAI39_4723), argI (ECIAI39_4727).
Step 2: L-Citrulline + L-Aspartate => N-(L-Arginino)succinate. ATP + L-Citrulline + L-Aspartate <=> AMP + Diphosphate + N-(L-Arginino)succinate (R01954, EC 6.3.4.5). Catalysed by argininosuccinate synthase: argG (ECIAI39_3668).
Step 3: N-(L-Arginino)succinate => L-Arginine + Fumarate. N-(L-Arginino)succinate <=> Fumarate + L-Arginine (R01086, EC 4.3.2.1). Catalysed by argininosuccinate lyase: argH (ECIAI39_3029).

[Reaction sequence 16]
Step 1: L-Serine => O-Acetyl-L-serine. L-Serine + Acetyl-CoA <=> O-Acetyl-L-serine + CoA (R00586, EC 2.3.1.30). Catalysed by serine O-acetyltransferase: cysE (ECIAI39_4128).
Step 2: O-Acetyl-L-serine + Hydrogen sulfide => L-Cysteine. O-Acetyl-L-serine + Hydrogen sulfide <=> L-Cysteine + Acetate (R00897, EC 2.5.1.47). Catalysed by cysteine synthase: cysK (ECIAI39_2560).

[Reaction sequence 17 (genes listed for only part of it)]
Step 1: Pyruvate => (R)-2-Methylmalate. Reaction R07399. No gene is listed for this step.
Step 2: (R)-2-Methylmalate => 2-Methylmaleate. (R)-2-Methylmalate <=> 2-Methylmaleate + H2O (R03896, EC 4.2.1.35). Catalysed by 3-isopropylmalate/(R)-2-methylmalate dehydratase large subunit: leuC (ECIAI39_0077); 3-isopropylmalate/(R)-2-methylmalate dehydratase small subunit: leuD (ECIAI39_0076).
Step 3: 2-Methylmaleate => D-erythro-3-Methylmalate. 2-Methylmaleate + H2O <=> D-erythro-3-Methylmalate (R03898, EC 4.2.1.35). Catalysed by 3-isopropylmalate/(R)-2-methylmalate dehydratase large subunit: leuC; 3-isopropylmalate/(R)-2-methylmalate dehydratase small subunit: leuD.
Step 4: D-erythro-3-Methylmalate => 2-Oxobutanoate. 2-Oxobutanoate + CO2 + NADH + H+ <=> D-erythro-3-Methylmalate + NAD+ (R00994, EC 1.1.1.85). Catalysed by 3-isopropylmalate dehydrogenase: leuB (ECIAI39_0078).

[Reaction sequence 18 (genes listed for only part of it)]
Step 1: L-Methionine => S-Adenosyl-L-methionine. Orthophosphate + Diphosphate + S-Adenosyl-L-methionine <=> ATP + L-Methionine + H2O (R00177, EC 2.5.1.6). Catalysed by S-adenosylmethionine synthetase: metK (ECIAI39_3360).
Step 2: S-Adenosyl-L-methionine => S-Adenosyl-L-homocysteine. Reaction R10404. No gene is listed for this step.
Step 3: S-Adenosyl-L-homocysteine => S-Ribosyl-L-homocysteine. S-Adenosyl-L-homocysteine + H2O <=> S-Ribosyl-L-homocysteine + Adenine (R00194, EC 3.2.2.9). Catalysed by adenosylhomocysteine nucleosidase: pfs (ECIAI39_0163).
Step 4: S-Ribosyl-L-homocysteine => L-Homocysteine. S-Ribosyl-L-homocysteine <=> (S)-4,5-Dihydroxypentane-2,3-dione + L-Homocysteine (R01291, EC 4.4.1.21). Catalysed by S-ribosylhomocysteine lyase: luxS (ECIAI39_2877).
Step 5: L-Homocysteine => L-Cystathionine. Reaction R10305. No gene is listed for this step.
Step 6: L-Cystathionine => L-Cysteine. Reaction R01001. No gene is listed for this step.

[Reaction sequence 19 (genes listed for only part of it)]
Step 1: D-Ribulose 5-phosphate + Formaldehyde <=> D-arabino-Hex-3-ulose 6-phosphate. Reaction R05338. No gene is listed for this step.
Step 2: D-arabino-Hex-3-ulose 6-phosphate <=> D-Fructose 6-phosphate. Reaction R05339. No gene is listed for this step.
Step 3: D-Fructose 6-phosphate <=> D-Fructose 1,6-bisphosphate. ATP + D-Fructose 6-phosphate <=> ADP + D-Fructose 1,6-bisphosphate (R00756, EC 2.7.1.11). Catalysed by 6-phosphofructokinase 1: pfkA (ECIAI39_3080); 6-phosphofructokinase 2: pfkB (ECIAI39_1331).
Step 4: D-Fructose 1,6-bisphosphate <=> D-Glyceraldehyde 3-phosphate. D-Fructose 1,6-bisphosphate <=> Glycerone phosphate + D-Glyceraldehyde 3-phosphate (R01068, EC 4.1.2.13). Catalysed by fructose-bisphosphate aldolase, class II: fbaA (ECIAI39_3339), ECIAI39_4180, ECIAI39_4181; fructose-bisphosphate aldolase, class I: fbaB (ECIAI39_0920).

[Further reactions]
* N-Acetyl-L-citrulline => L-Citrulline. N-Acetyl-L-citrulline + H2O <=> Acetate + L-Citrulline (R09107, EC 3.5.1.16). Catalysed by acetylornithine deacetylase: argE.
* L-Threonine => 2-Oxobutanoate. L-Threonine <=> 2-Oxobutanoate + Ammonia (R00996, EC 4.3.1.19). Catalysed by threonine dehydratase: ilvA (ECIAI39_3014), tdcB (ECIAI39_3618).
* O-Phospho-L-homoserine => L-Threonine. O-Phospho-L-homoserine + H2O <=> L-Threonine + Orthophosphate (R01466, EC 4.2.3.1). Catalysed by threonine synthase: thrC (ECIAI39_0003).
* Prephenate => L-Arogenate. Oxaloacetate + L-Arogenate <=> L-Aspartate + Prephenate (R01731, EC 2.6.1.57). Catalysed by aromatic-amino-acid transaminase: tyrB.
* L-Arogenate => L-Phenylalanine. L-Arogenate <=> L-Phenylalanine + H2O + CO2 (R00691, EC 4.2.1.51). Catalysed by chorismate mutase / prephenate dehydratase: pheA.
* D-Ribose 5-phosphate => 5-Phospho-alpha-D-ribose 1-diphosphate. ATP + D-Ribose 5-phosphate <=> AMP + 5-Phospho-alpha-D-ribose 1-diphosphate (R01049, EC 2.7.6.1). Catalysed by ribose-phosphate pyrophosphokinase: prsA (ECIAI39_1543).
* 3-Methyl-2-oxobutanoic acid => alpha-Isopropylmalate. alpha-Isopropylmalate + CoA <=> Acetyl-CoA + 3-Methyl-2-oxobutanoic acid + H2O (R01213, EC 2.3.3.13). Catalysed by 2-isopropylmalate synthase: leuA (ECIAI39_0079).
* alpha-Isopropylmalate => (2R,3S)-3-Isopropylmalate. (2R,3S)-3-Isopropylmalate <=> alpha-Isopropylmalate (R10170, EC 4.2.1.33). Catalysed by 3-isopropylmalate/(R)-2-methylmalate dehydratase large subunit: leuC; 3-isopropylmalate/(R)-2-methylmalate dehydratase small subunit: leuD.
* (2R,3S)-3-Isopropylmalate => 4-Methyl-2-oxopentanoate. (2R,3S)-3-Isopropylmalate + NAD+ <=> 4-Methyl-2-oxopentanoate + CO2 + NADH + H+ (R10052, EC 1.1.1.85). Catalysed by 3-isopropylmalate dehydrogenase: leuB.
* L-Aspartate <=> Oxaloacetate. L-Aspartate + 2-Oxoglutarate <=> Oxaloacetate + L-Glutamate (R00355, EC 2.6.1.1). Catalysed by aspartate aminotransferase: aspC.
* L-Aspartate => L-Asparagine. ATP + L-Aspartate + Ammonia <=> AMP + Diphosphate + L-Asparagine (R00483, EC 6.3.1.1). Catalysed by aspartate--ammonia ligase: asnA (ECIAI39_4348).
* L-Aspartate => L-Asparagine. ATP + L-Aspartate + L-Glutamine + H2O <=> AMP + Diphosphate + L-Asparagine + L-Glutamate (R00578, EC 6.3.5.4). Catalysed by asparagine synthase (glutamine-hydrolysing): asnB (ECIAI39_0631).
* L-Glutamate => L-Glutamine. ATP + L-Glutamate + Ammonia <=> ADP + Orthophosphate + L-Glutamine (R00253, EC 6.3.1.2). Catalysed by glutamine synthetase: glnA (ECIAI39_3131).
* L-Glutamine => L-Glutamate. 2 L-Glutamate + NADP+ <=> L-Glutamine + 2-Oxoglutarate + NADPH + H+ (R00114, EC 1.4.1.13). Catalysed by glutamate synthase (NADPH) large chain: gltB (ECIAI39_3707); glutamate synthase (NADPH) small chain: gltD (ECIAI39_3708).
* L-Threonine <=> Glycine. L-Threonine <=> Glycine + Acetaldehyde (R00751, EC 4.1.2.48). Catalysed by threonine aldolase: ltaE (ECIAI39_0851).
* Glycine <=> L-Serine. 5,10-Methylenetetrahydrofolate + Glycine + H2O <=> Tetrahydrofolate + L-Serine (R00945, EC 2.1.2.1). Catalysed by glycine hydroxymethyltransferase: glyA (ECIAI39_2754).
* L-Serine => Pyruvate. L-Serine <=> Pyruvate + Ammonia (R00220, EC 4.3.1.17, 4.3.1.19). Catalysed by L-serine dehydratase: sdaA (ECIAI39_1238), sdaB (ECIAI39_3219), tdcG (ECIAI39_3613); threonine dehydratase: ilvA, tdcB.
* 2-Oxoglutarate <=> L-Glutamate. L-Alanine + 2-Oxoglutarate <=> Pyruvate + L-Glutamate (R00258, EC 2.6.1.2). Catalysed by alanine-synthesizing transaminase: yfbQ (ECIAI39_2437).
* (S)-1-Pyrroline-5-carboxylate => L-Proline. L-Proline + NAD+ <=> (S)-1-Pyrroline-5-carboxylate + NADH + H+ (R01248, EC 1.5.1.2). Catalysed by pyrroline-5-carboxylate reductase: proC.
* O-Phospho-L-serine => L-Cysteine. O-Phospho-L-serine + Hydrogen sulfide <=> L-Cysteine + Orthophosphate (R07274, EC 2.5.1.47). Catalysed by cysteine synthase: cysK.
* O-Acetyl-L-serine => S-Sulfo-L-cysteine. O-Acetyl-L-serine + Thiosulfate <=> S-Sulfo-L-cysteine + Acetate (R03132, EC 2.5.1.144). Catalysed by S-sulfo-L-cysteine synthase (O-acetyl-L-serine-dependent): cysM (ECIAI39_2566).
* L-Histidinol => L-Histidine. L-Histidinol + 2 NAD+ + H2O <=> L-Histidine + 2 NADH + 2 H+ (R01158, EC 1.1.1.23). Catalysed by histidinol dehydrogenase: hisD.
* L-Leucine <=> 4-Methyl-2-oxopentanoate. L-Leucine + 2-Oxoglutarate <=> 4-Methyl-2-oxopentanoate + L-Glutamate (R01090, EC 2.6.1.42). Catalysed by branched-chain amino acid aminotransferase: ilvE.

The pathway described above: Biosynthesis of amino acids - Escherichia coli O7:K1 IAI39 (ExPEC)
KEGG pathway ect01230
Class: Pathway map

[Modules complete in this genome]
* Valine/isoleucine biosynthesis, pyruvate => valine / 2-oxobutanoate => isoleucine (M00019)
* Serine biosynthesis, glycerate-3P => serine (M00020)
* Cysteine biosynthesis, serine => cysteine (M00021)
* Shikimate pathway, phosphoenolpyruvate + erythrose-4P => chorismate (M00022)
* Tryptophan biosynthesis, chorismate => tryptophan (M00023)
* Phenylalanine biosynthesis, chorismate => phenylpyruvate => phenylalanine (M00024)
* Tyrosine biosynthesis, chorismate => HPP => tyrosine (M00025)
* Histidine biosynthesis, PRPP => histidine (M00026)
* Ornithine biosynthesis, glutamate => ornithine (M00028)
* Citrate cycle, first carbon oxidation, oxaloacetate => 2-oxoglutarate (M00010)
* Glycolysis, core module involving three-carbon compounds (M00002)
* PRPP biosynthesis, ribose-5P => PRPP (M00005)
* Pentose phosphate pathway, non-oxidative phase, fructose-6P => ribose-5P (M00007)
* Proline biosynthesis, glutamate => proline (M00015)
* Lysine biosynthesis, succinyl-DAP pathway, aspartate => lysine (M00016)
* Methionine biosynthesis, aspartate => homoserine => methionine (M00017)
* Threonine biosynthesis, aspartate => homoserine => threonine (M00018)
* Isoleucine biosynthesis, threonine => 2-oxobutanoate => isoleucine (M00570)
* Leucine biosynthesis, 2-oxoisovalerate => 2-oxoisocaproate (M00432)
* Arginine biosynthesis, ornithine => arginine (M00844)
